AGORA2 Ruminococcus bicirculans ERR1022350: Heme synthesis
Organism: Ruminococcus bicirculans ERR1022350
5 reactions and 5 genes.

1. Coproporphyrinogen Oxidase (O2 Required) (CPPPGO), EC 1.3.3.3
   Coproporphyrinogen III + 2 H+ + O2 → 2 CO2 + 2 H2O + Protoporphyrinogen IX  (cytosol)
   Genes: ERR1022350.contigs.RAST.CDS.2156

2. glutamate-1-semialdehyde aminotransferase (G1SAT), EC 5.4.3.8
   L-Glutamate 1-semialdehyde ⇌ 5-Amino-4-oxopentanoate  (cytosol)
   Genes: ERR1022350.contigs.RAST.CDS.544

3. Porphobilinogen Synthase (PPBNGS), EC 4.2.1.24
   2 5-Amino-4-oxopentanoate → 2 H2O + H+ + Porphobilinogen  (cytosol)
   Genes: ERR1022350.contigs.RAST.CDS.545

4. Hydroxymethylbilane Synthase (HMBS), EC 2.5.1.61, 4.3.1.8
   H2O + 4 Porphobilinogen → Hydroxymethylbilane + 4 Ammonium  (cytosol)
   Genes: ERR1022350.contigs.RAST.CDS.547

5. Uroporphyrinogen-Iii Synthase (UPP3S), EC 4.2.1.75
   Hydroxymethylbilane → H2O + Uroporphyrinogen III  (cytosol)
   Genes: ERR1022350.contigs.RAST.CDS.546